HOT1A3_BlastKOALA_KEGG_gapfill_model_SEED_model (wosnat/HOT1A3-model): Amino sugar and nucleotide sugar metabolism
Organism: an organism or community that the file does not name
11 reactions and 12 genes.
The model file names no subsystems; reactions are grouped by the subsystem or pathway that their identifiers have in BiGG, VMH, KEGG or MetaCyc, so a group may be only a fragment of its pathway.

- NAD + UDP-MurNAc ⇌ NADH + H+ + UDP-N-acetylglucosamine enolpyruvate in the cytosol_0. UDP-N-acetylmuramate:NADP+ oxidoreductase (EC 1.1.1.158, 1.3.1.98), encoded by ACZ81_RS16970.
- NADP + UDP-MurNAc ⇌ NADPH + H+ + UDP-N-acetylglucosamine enolpyruvate in the cytosol_0. UDP-N-acetylmuramate:NADP+ oxidoreductase (EC 1.1.1.158, 1.3.1.98), encoded by ACZ81_RS16970.
- H2O + MurNAc 6-phosphate ⇌ H+ + D-Lactate + N-Acetyl-D-glucosamine 6-phosphate in the cytosol_0. N acetylmuramate 6 phosphate hydro lyase N acetyl D glucosamine 6 phosphate forming (EC 4.2.1.126), encoded by ACZ81_RS02420.
- H2O + N-Acetyl-D-glucosamine 6-phosphate ⇌ Acetate + D-Glucosamine phosphate in the cytosol_0. N-Acetyl-D-glucosamine-6-phosphate amidohydrolase (EC 3.5.1.25), encoded by ACZ81_RS04195 or ACZ81_RS14480.
- D-Glucosamine1-phosphate ⇌ D-Glucosamine phosphate in the cytosol_0. D-Glucosamine 1-phosphate 1,6-phosphomutase (EC 5.4.2.10), encoded by ACZ81_RS09390.
- ATP + GLUM → ADP + H+ + D-Glucosamine phosphate in the cytosol_0. ATP D glucosamine 6 phosphotransferase (EC 2.7.1.1, 2.7.1.8), encoded by ACZ81_RS14490 or ACZ81_RS04190.
- H2O + Chitobiose → 2 N-Acetyl-D-glucosamine in the cytosol_0. chitobiose N acetylglucosaminohydrolase (EC 3.2.1.52), encoded by ACZ81_RS02405 or ACZ81_RS08140 or ACZ81_RS14495.
- Acetyl-CoA + D-Glucosamine1-phosphate → CoA + H+ + N-Acetyl-D-glucosamine1-phosphate in the cytosol_0. Acetyl-CoA:D-glucosamine-1-phosphate N-acetyltransferase (EC 2.3.1.157), encoded by ACZ81_RS18860.
- UTP + N-Acetyl-D-glucosamine1-phosphate → PPi + UDP-N-acetylglucosamine in the cytosol_0. UTP:N-acetyl-alpha-D-glucosamine-1-phosphate uridylyltransferase (EC 2.7.7.23), encoded by ACZ81_RS18860.
- UDP-N-acetylglucosamine + Phosphoenolpyruvate → Phosphate + UDP-N-acetylglucosamine enolpyruvate in the cytosol_0. Phosphoenolpyruvate UDP N acetyl D glucosamine 1 carboxyvinyl transferase (EC 2.5.1.7), encoded by ACZ81_RS03795.
- H2O + 2-acetamido-3-O-[(1R)-1-carboxylatoethyl]-2-deoxy-6-O-phosphonato-beta-D-glucopyranose → D-Lactate + N-Acetyl-D-glucosamine 6-phosphate in the cytosol_0. N acetylmuramate 6 phosphate hydro lyase N acetyl D glucosamine 6 phosphate forming (EC 4.2.1.126), encoded by ACZ81_RS02420.

Genes: ACZ81_RS16970, ACZ81_RS04195, ACZ81_RS14480, ACZ81_RS02420, ACZ81_RS14490, ACZ81_RS04190, ACZ81_RS03795, ACZ81_RS02405, ACZ81_RS08140, ACZ81_RS14495, ACZ81_RS18860, ACZ81_RS09390